Purine metabolism in Streptomyces coelicolor A3(2)
Subsystem of EcscoGEM (Sco-GEM), a genome-scale metabolic model of Streptomyces coelicolor A3(2). It holds 4 reactions and 2 genes.
The model file names no subsystems; reactions are grouped by the subsystem or pathway that their identifiers have in BiGG, VMH, KEGG or MetaCyc, so a group may be only a fragment of its pathway.

reaction | equation | compartment | EC | gene rule | PMID
UGAH: Ureidoglycine aminohydrolase | H2O + (S)-Ureidoglycine => Ammonium + (-)-Ureidoglycolate | cytoplasm | 3.5.3.9 | - | -
UGAH_REV: Ureidoglycine aminohydrolase (reversible) | Ammonium + (-)-Ureidoglycolate => H2O + (S)-Ureidoglycine | cytoplasm | 3.5.3.9 | - | -
ALLTNt2r: allantoin transport in via proton symport | Allantoin [extracellular] + H+ [extracellular] => Allantoin [cytoplasm] + H+ [cytoplasm] | several | - | SCO6417 or SCO7500 | -
ALLTNt2r_REV: allantoin transport in via proton symport (reversible) | Allantoin [cytoplasm] + H+ [cytoplasm] => Allantoin [extracellular] + H+ [extracellular] | several | - | SCO6417 or SCO7500 | -

Genes: SCO6417, SCO7500